One subsystem of Path2Models BMID000000141718, a genome-scale metabolic model of Rhizobium meliloti (strain 1021): 6 reactions and 17 genes.
The model assigns no subsystems; reactions are grouped by the KEGG pathway of their KEGG reaction, so a group may be only a fragment of its pathway. Arrows are two-way because the pipeline did not curate directions.

- H2O + citraconate(2-) <=> D-erythro-3-methylmalate(2-) in the intracellular. R03898 (EC 4.2.1.35), encoded by SMc03795 or SMc03823. KEGG R03898.
- NADH(2-) + CO(2) + 2-oxobutanoate <=> D-erythro-3-methylmalate(2-) + NAD(+) in the intracellular. (2R,3S)-3-methylmalate:NAD+ oxidoreductase (EC 1.1.1.85, 1.1.1.n5), encoded by SMc04405. KEGG R00994.
- H2O + citraconate(2-) <=> D-citramalate(2-) in the intracellular. (R)-2-Methylmalate hydro-lyase (EC 4.2.1.35), encoded by SMc03795 or SMc03823. KEGG R03896.
- H(+) + 2 pyruvate <=> CO(2) + 2-acetyllactate in the intracellular. pyruvate:pyruvate acetaldehydetransferase (decarboxylating) (EC 2.2.1.6, 4.1.3.18), encoded by SMa0958 or SMa2211 or SMc01430 or SMc01431 or SMc02263 or SMc04455 or MetaCyc_GJF6_5528_MONOMER or MetaCyc_GJF6_2165_MONOMER or MetaCyc_GJF6_2164_MONOMER or MetaCyc_GJF6_2259_MONOMER or MetaCyc_GJF6_6197_MONOMER. KEGG R00006, R00226.
- 2 pyruvate <=> 4-hydroxy-4-methyl-2-oxoglutarate(2-) in the intracellular. 4-hydroxy-4-methyl-2-oxoglutarate pyruvate-lyase (pyruvate-forming) (EC 4.1.3.17), encoded by SMc00502. KEGG R00008.
- CoA + itaconate(2-) + ATP <=> itaconyl-CoA(5-) + ADP + phosphate in the intracellular. Itaconate:CoA ligase (ADP-forming) (EC 6.2.1.5), encoded by SMc02480 or SMc02481. KEGG R02404.

Subsystem: C5-Branched dibasic acid metabolism